L-alanine biosynthesis I in an organism or community that the file does not name
Subsystem of GCA_013393365.1 (dienerlab/2026_strain_course), a genome-scale metabolic model of an organism or community that the file does not name. It holds 3 reactions and 1 gene.

- 2-Oxoglutarate + L-Leucine <-> L-Glutamate + 4MOP in the cytosol. L-Leucine:2-oxoglutarate aminotransferase (EC 2.6.1.42), encoded by AP022321_1_1069. KEGG R01090; MetaNetX MNXR96229.
- 2-Oxoglutarate + L-Valine <-> L-Glutamate + 3-Methyl-2-oxobutanoate in the cytosol. L-Valine:2-oxoglutarate aminotransferase (EC 2.6.1.42), encoded by AP022321_1_1069. KEGG R01214; MetaNetX MNXR96230.
- 2-Oxoglutarate + L-Isoleucine <-> L-Glutamate + 3MOP in the cytosol. L-Isoleucine:2-oxoglutarate aminotransferase (EC 2.6.1.42), encoded by AP022321_1_1069. KEGG R02199; MetaNetX MNXR96228.